One subsystem of AGORA2 Escherichia coli P0299917 8, a genome-scale metabolic model of Escherichia coli P0299917 8, version 2.01: 20 reactions and 22 genes.

- 5 Methyltetrahydropteroyltri L glutamate + S-Adenosyl-L-homocysteine + H+ ⇌ S-Adenosyl-L-methionine + Tetrahydropteroyltri L glutamate in the cytosol. Methyltransferase (EC 2.1.1.-), encoded by ECP02999178_RS24335.
- S-Adenosyl-L-homocysteine + H2O ⇌ Adenine + S-Ribosyl-L-homocysteine in the cytosol. S-adenosylhomocysteine nucleosidase reversible (EC 3.2.2.9), encoded by ECP02999178_RS03615 and ECP02999178_RS03615.
- S-Ribosyl-L-homocysteine → 4,5-dihydroxy-2,3-pentanedione + L-homocysteine in the cytosol. S-ribosylhomocysteine cleavage enzyme (EC 4.4.1.21), encoded by ECP02999178_RS17965.
- L-homocysteine + L-serine → L-cystathionine + H2O in the cytosol. Cystathionine Beta-Synthase (EC 4.2.1.22), encoded by 1116054.3.3262_5.peg or 1116054.3.3269_5.peg.
- L-cystathionine + H2O → L-homocysteine + Ammonium + Pyruvate in the cytosol. cystathionine b-lyase (EC 4.4.1.8), encoded by 1116054.3.3921_18.peg.
- 5-Methyltetrahydrofolate + L-homocysteine → H+ + L-methionine + 5,6,7,8-Tetrahydrofolate in the cytosol. Methionine Synthase (EC 2.1.1.13), encoded by 1116054.3.4966.peg.
- ATP + H2O + L-methionine → S-Adenosyl-L-methionine + phosphate + Diphosphate in the cytosol. Methionine Adenosyltransferase (EC 2.5.1.6), encoded by ECP02999178_RS19465.
- L-Methionine Sulfoxide + Reduced thioredoxin ⇌ H2O + L-methionine + Oxidized thioredoxin in the cytosol. L-methionine-S-oxide reductase, reversible (EC 1.8.4.13, 1.8.4.14), encoded by ECP02999178_RS26380.
- O-Acetyl-L-serine + Reduced thioredoxin + thiosulfate(2-) ⇌ Acetate + L-cysteine + H+ + Sulfite + Oxidized thioredoxin in the cytosol. cysteine synthase (Thiosulfate) (EC 2.5.1.47), encoded by ECP02999178_RS16680.
- L-cysteine + H2O → Hydrogen sulfide + Ammonium + Pyruvate in the cytosol. Cysteine Desulfhydrase (EC 4.4.1.1), encoded by ECP02999178_RS19975.
- O-Acetyl-L-serine + Hydrogen sulfide → Acetate + L-cysteine + H+ in the cytosol. cysteine synthase (EC 2.5.1.47), encoded by 1116054.3.3262_5.peg or 1116054.3.3269_5.peg.
- O-Acetyl-L-homoserine + L-cysteine → Acetate + L-cystathionine + H+ in the cytosol. O-Acetyl-L-homoserine succinate-lyase (adding cysteine) (EC 2.5.1.48), encoded by 1116054.3.4894.peg.
- L-cysteine + O-Succinyl-L-homoserine ⇌ L-cystathionine + H+ + Succinate in the cytosol. O-succinylhomoserine lyase reversible (EC 4.2.99.9), encoded by ECP02999178_RS24940.
- H2O + O-Succinyl-L-homoserine ⇌ 2-Oxobutanoate + H+ + Ammonium + Succinate in the cytosol. O-succinylhomoserine lyase (elimination), reversible (EC 4.2.99.9), encoded by ECP02999178_RS24940.
- 5 Methyltetrahydropteroyltri L glutamate + L-homocysteine → L-methionine + Tetrahydropteroyltri L glutamate in the cytosol. 5 methyltetrahydropteroyltriglutamate homocysteine S methyltransferase (EC 2.1.1.14), encoded by 1116054.3.4777_18.peg.
- L-homoserine + Succinyl-CoA → CoA + O-Succinyl-L-homoserine in the cytosol. homoserine O-succinyltransferase (EC 2.3.1.46), encoded by 1116054.3.4958.peg.
- Phosphoadenosine phosphosulfate + Reduced thioredoxin → 2 H+ + adenosine 3,5-bismonophosphate(4-) + Sulfite + Oxidized thioredoxin in the cytosol. RE3009C, encoded by unknown gene and ECP02999178_RS18475.
- Acetyl-CoA + L-serine → O-Acetyl-L-serine + CoA in the cytosol. Serine acetyltransferase (EC 2.3.1.30), encoded by 1116054.3.4532_1.peg or 1116054.3.903_4.peg.
- 2-keto-4-methylthiobutyrate + L-glutamate → 2-Oxoglutarate + L-methionine in the cytosol. 2-keto-4-methylthiobutyrate transamination (EC 2.6.1.5, 2.6.1.57), encoded by ECP02999178_RS06195.
- L-serine → Ammonium + Pyruvate in the cytosol. L-Serine Ammonia-Lyase Ec:4.3.1.17, encoded by (ECP02999178_RS18640 or ECP02999178_RS13665 or ECP02999178_RS20540) and (ECP02999178_RS18640 or ECP02999178_RS20540 or ECP02999178_RS13665).

Genes: ECP02999178_RS24335, ECP02999178_RS03615, ECP02999178_RS19975, 1116054.3.3262_5.peg, 1116054.3.3269_5.peg, ECP02999178_RS16680, 1116054.3.3921_18.peg, 1116054.3.4958.peg, ECP02999178_RS19465, 1116054.3.4894.peg, 1116054.3.4966.peg, ECP02999178_RS26380, 1116054.3.4777_18.peg, ECP02999178_RS18475, ECP02999178_RS17965, 1116054.3.4532_1.peg, 1116054.3.903_4.peg, ECP02999178_RS24940, ECP02999178_RS06195, ECP02999178_RS18640, ECP02999178_RS13665, ECP02999178_RS20540

Subsystem: Methionine and cysteine metabolism